One subsystem of The Consensus Genome-Scale Metabolic Model of Yeast (hongzhonglu/digital_cell_course), a genome-scale metabolic model of Saccharomyces cerevisiae S288C: 18 reactions and 13 genes.

reaction | equation | compartment | EC | gene rule | PMID
acyl-CoA:sterol acyltransferase (oleoyl-CoA:ergosterol), ER membrane | oleoyl-CoA + ergosterol → coenzyme A + ergosteryl oleate | endoplasmic reticulum membrane | 2.3.1.26 | ARE1 [YCR048W] or ARE2 [YNR019W] | 10672016
C-s24 sterol reductase | ergosta-5,7,22,24(28)-tetraen-3beta-ol + H+ + NADPH → ergosterol + NADP(+) | endoplasmic reticulum | 1.3.1.71 | ERG4 [YGL012W] | -
lanosterol synthase | (S)-2,3-epoxysqualene → lanosterol | cytoplasm | 5.4.99.7 | ERG7 [YHR072W] | -
cytochrome P450 lanosterol 14-alpha-demethylase (NADP) | 2 H+ + lanosterol + 3 NADPH + 3 oxygen → 4,4-dimethyl-5alpha-cholesta-8,14,24-trien-3beta-ol + formate + 4 H2O + 3 NADP(+) | cytoplasm | 1.14.13.70, 1.6.2.4 | ERG11 [YHR007C] and NCP1 [YHR042W] | 10622712
C-14 sterol reductase | 4,4-dimethyl-5alpha-cholesta-8,14,24-trien-3beta-ol + H+ + NADPH → 14-demethyllanosterol + NADP(+) | cytoplasm | 1.3.1.70 | ERG24 [YNL280C] | -
C-4 sterol methyl oxidase (4,4-dimethylzymosterol) | 14-demethyllanosterol [cytoplasm] + 5 H+ [cytoplasm] + 3 oxygen [cytoplasm] + 6 Ferrocytochrome b5 [endoplasmic reticulum membrane] → 4beta-methylzymosterol-4alpha-carboxylic acid [cytoplasm] + 4 H2O [cytoplasm] + 6 Ferricytochrome b5 [endoplasmic reticulum membrane] | several | 1.14.13.72 | ERG25 [YGR060W] | -
C-3 sterol dehydrogenase (4-methylzymosterol) | 4beta-methylzymosterol-4alpha-carboxylic acid + NAD → 3-dehydro-4-methylzymosterol + carbon dioxide + NADH | cytoplasm | 1.1.1.170 | ERG26 [YGL001C] | -
C-3 sterol keto reductase (4-methylzymosterol) | 3-dehydro-4-methylzymosterol + H+ + NADPH → 4alpha-methylzymosterol + NADP(+) | cytoplasm | 1.1.1.270 | ERG27 [YLR100W] | -
C-4 methyl sterol oxidase | 4alpha-methylzymosterol + H+ + NADPH + oxygen → H2O + NADP(+) + zymosterol intermediate 1a | cytoplasm | 1.14.13.72 | ERG25 [YGR060W] | -
C-3 sterol dehydrogenase | NADP(+) + zymosterol intermediate 1c → carbon dioxide + NADPH + zymosterol intermediate 2 | cytoplasm | 1.1.1.170 | ERG26 [YGL001C] | 22194828
C-3 sterol keto reductase (zymosterol) | H+ + NADPH + zymosterol intermediate 2 → NADP(+) + zymosterol | cytoplasm | 1.1.1.270 | ERG27 [YLR100W] | -
cholestenol delta-isomerase, lumped reaction | oxygen + S-adenosyl-L-methionine + zymosterol → ergosta-5,7,22,24(28)-tetraen-3beta-ol + H+ + 2 H2O + S-adenosyl-L-homocysteine | cytoplasm | - | - | -
C-4 methyl sterol oxidase | H+ + NADPH + oxygen + zymosterol intermediate 1a → 2 H2O + NADP(+) + zymosterol intermediate 1b | cytoplasm | 1.14.13.72 | ERG25 [YGR060W] | -
C-4 methyl sterol oxidase | NADPH + oxygen + zymosterol intermediate 1b → H2O + NADP(+) + zymosterol intermediate 1c | cytoplasm | 1.14.13.72 | ERG25 [YGR060W] | 22194828
squalene epoxidase (NAD) | H+ + NADH + oxygen + squalene → (S)-2,3-epoxysqualene + H2O + NAD | endoplasmic reticulum | 1.14.14.17 | ERG1 [YGR175C] | 10622712
squalene epoxidase (NADP) | H+ + NADPH + oxygen + squalene → (S)-2,3-epoxysqualene + H2O + NADP(+) | endoplasmic reticulum | 1.14.14.17 | ERG1 [YGR175C] | 10622712
squalene synthase | 2 farnesyl diphosphate + H+ + NADPH → 2 diphosphate + NADP(+) + squalene | cytoplasm | 2.5.1.21 | ERG9 [YHR190W] | -
UDP-glucose:ergosterol glucosyltransferase | ergosterol + UDP-D-glucose → ergosterol 3-beta-D-glucoside + H+ + UDP | cytoplasm | 2.4.1.173 | ATG26 [YLR189C] | 10224056

Genes: ARE1, ARE2, ERG24, ERG26, ERG27, ERG25, ERG4, ERG11, NCP1, ERG7, ERG1, ERG9, ATG26

Subsystem: Steroid biosynthesis